A KEGG organism pathway
Organism: Legionella israelensis (Prokaryotes > Bacteria > other Gammaproteobacteria > Legionella) (part 3 of 6)
Genes are placed on KEGG's reference pathway by orthology. The organism may not use every step.

## Reaction sequence 29 (genes listed for only part of it)
Step 1: Acetyl-CoA <=> Malonyl-CoA. ATP + Acetyl-CoA + HCO3- <=> ADP + Orthophosphate + Malonyl-CoA (R00742, EC 6.4.1.2). Catalysed by acetyl-CoA carboxylase, biotin carboxylase subunit: accC (E4T55_05555); acetyl-CoA carboxylase carboxyl transferase subunit alpha: E4T55_02385; acetyl-CoA carboxylase carboxyl transferase subunit beta: E4T55_14795; acetyl-CoA carboxylase biotin carboxyl carrier protein: E4T55_05550.
Step 2: Malonyl-CoA <=> Malonyl-[acyl-carrier protein]. Malonyl-CoA + Acyl-carrier protein <=> CoA + Malonyl-[acyl-carrier protein] (R01626, EC 2.3.1.39). Catalysed by [acyl-carrier-protein] S-malonyltransferase: fabD (E4T55_00230).
Step 3: From the substrate of step 1: Acetyl-CoA <=> Acetyl-[acyl-carrier protein]. Reaction R01624. No gene is listed for this step.
Step 4: Acetyl-[acyl-carrier protein] + Malonyl-[acyl-carrier protein] <=> Acetoacetyl-[acp]. Reaction R04355 (E4T55_06180, fabF, E4T55_06175, E4T55_06620), as in step 1 of reaction sequence 1.
- Alternative to steps 3-4: Acetyl-CoA + Malonyl-[acyl-carrier protein] <=> Acetoacetyl-[acp]. Acetyl-CoA + Malonyl-[acyl-carrier protein] <=> Acetoacetyl-[acp] + CoA + CO2 (R10707, EC 2.3.1.180). Catalysed by 3-oxoacyl-[acyl-carrier-protein] synthase III: E4T55_00225, E4T55_13025.

## Reaction sequence 30
Step 1: D-Glucose 1-phosphate <=> dTDP-glucose. dTTP + D-Glucose 1-phosphate <=> Diphosphate + dTDP-glucose (R02328, EC 2.7.7.24). Catalysed by glucose-1-phosphate thymidylyltransferase: E4T55_12890.
Step 2: dTDP-glucose <=> dTDP-4-oxo-6-deoxy-D-glucose. dTDP-glucose <=> dTDP-4-oxo-6-deoxy-D-glucose + H2O (R06513, EC 4.2.1.46). Catalysed by dTDP-glucose 4,6-dehydratase: rfbB (E4T55_12880).
Step 3: dTDP-4-oxo-6-deoxy-D-glucose <=> dTDP-4-dehydro-beta-L-rhamnose (R06514, EC 5.1.3.13). Catalysed by dTDP-4-dehydrorhamnose 3,5-epimerase: rfbC (E4T55_12895).
Step 4: dTDP-4-dehydro-beta-L-rhamnose <=> dTDP-L-rhamnose. dTDP-L-rhamnose + NADP+ <=> dTDP-4-dehydro-beta-L-rhamnose + NADPH + H+ (R02777, EC 1.1.1.133). Catalysed by dTDP-4-dehydrorhamnose reductase: rfbD (E4T55_12885).

## Reaction sequence 31
Step 1: Octanoyl-[acp] <=> [Lipoyl-carrier protein E2]-N6-octanoyl-L-lysine. Octanoyl-[acp] + Lipoyl-carrier protein E2 <=> [Lipoyl-carrier protein E2]-N6-octanoyl-L-lysine + Acyl-carrier protein (R12427, EC 2.3.1.181). Catalysed by lipoyl(octanoyl) transferase: lipB (E4T55_01305).
Step 2: [Lipoyl-carrier protein E2]-N6-octanoyl-L-lysine <=> Enzyme N6-(dihydrolipoyl)lysine. [Lipoyl-carrier protein E2]-N6-octanoyl-L-lysine + [Fe-S] cluster scaffold protein carrying a [4Fe-4S]2+ cluster + 2 S-Adenosyl-L-methionine + 2 Reduced [2Fe-2S] ferredoxin + 8 H+ <=> Enzyme N6-(dihydrolipoyl)lysine + [Fe-S] cluster scaffold protein + 2 Hydrogen sulfide + 4 Fe2+ + 2 L-Methionine + 2 5'-Deoxyadenosine + 2 Oxidized [2Fe-2S] ferredoxin (R12423, EC 2.8.1.8). Catalysed by lipoyl synthase: lipA (E4T55_12865).
Step 3: From the substrate of step 1: Octanoyl-[acp] <=> [Glycine cleavage system H]-N6-octanoyl-L-lysine. Octanoyl-[acp] + Glycine cleavage system H <=> [Glycine cleavage system H]-N6-octanoyl-L-lysine + Acyl-carrier protein (R12428, EC 2.3.1.181). Catalysed by lipoyl(octanoyl) transferase: lipB.
Step 4: [Glycine cleavage system H]-N6-octanoyl-L-lysine <=> Dihydrolipoylprotein. [Glycine cleavage system H]-N6-octanoyl-L-lysine + [Fe-S] cluster scaffold protein carrying a [4Fe-4S]2+ cluster + 2 S-Adenosyl-L-methionine + 2 Reduced [2Fe-2S] ferredoxin + 8 H+ <=> Dihydrolipoylprotein + [Fe-S] cluster scaffold protein + 2 Hydrogen sulfide + 4 Fe2+ + 2 L-Methionine + 2 5'-Deoxyadenosine + 2 Oxidized [2Fe-2S] ferredoxin (R12424, EC 2.8.1.8). Catalysed by lipoyl synthase: lipA.

## Reaction sequence 32
Step 1: Pyruvate + Thiamin diphosphate => 2-(alpha-Hydroxyethyl)thiamine diphosphate. Pyruvate + Thiamin diphosphate <=> 2-(alpha-Hydroxyethyl)thiamine diphosphate + CO2 (R00014, EC 1.2.4.1, 2.2.1.6, 4.1.1.1). Catalysed by pyruvate dehydrogenase E1 component: aceE (E4T55_00785); pyruvate decarboxylase: E4T55_14505; acetolactate synthase I/II/III large subunit: E4T55_00365, E4T55_04415.
Step 2: 2-(alpha-Hydroxyethyl)thiamine diphosphate + Enzyme N6-(lipoyl)lysine <=> [Dihydrolipoyllysine-residue acetyltransferase] S-acetyldihydrolipoyllysine + Thiamin diphosphate (R03270, EC 1.2.4.1). Catalysed by pyruvate dehydrogenase E1 component: aceE.
Step 3: [Dihydrolipoyllysine-residue acetyltransferase] S-acetyldihydrolipoyllysine => Acetyl-CoA + Enzyme N6-(dihydrolipoyl)lysine. Acetyl-CoA + Enzyme N6-(dihydrolipoyl)lysine <=> CoA + [Dihydrolipoyllysine-residue acetyltransferase] S-acetyldihydrolipoyllysine (R02569, EC 2.3.1.12). Catalysed by pyruvate dehydrogenase E2 component (dihydrolipoyllysine-residue acetyltransferase): aceF (E4T55_00780).
- Alternative to steps 1-3: Pyruvate <=> Acetyl-CoA. Pyruvate + CoA + NAD+ <=> Acetyl-CoA + CO2 + NADH + H+ (R00209, EC 1.2.1.104). Catalysed by pyruvate dehydrogenase E1 component: aceE; dihydrolipoyl dehydrogenase: lpdA, E4T55_14500; pyruvate dehydrogenase E2 component (dihydrolipoyllysine-residue acetyltransferase): aceF. Alternatively: 2 Reduced ferredoxin + Acetyl-CoA + CO2 + 2 H+ <=> 2 Oxidized ferredoxin + Pyruvate + CoA (R01196, EC 1.2.7.11). Catalysed by 2-oxoglutarate/2-oxoacid ferredoxin oxidoreductase subunit alpha: E4T55_14340; 2-oxoglutarate/2-oxoacid ferredoxin oxidoreductase subunit beta: E4T55_14345.
Step 4: Enzyme N6-(dihydrolipoyl)lysine <=> Enzyme N6-(lipoyl)lysine. Reaction R07618 (lpdA, E4T55_14500), as in step 6 of reaction sequence 3.

## Reaction sequence 33
Step 1: Phosphatidate <=> CDP-diacylglycerol. CTP + Phosphatidate <=> Diphosphate + CDP-diacylglycerol (R01799, EC 2.7.7.41). Catalysed by phosphatidate cytidylyltransferase: E4T55_05235.
Step 2: CDP-diacylglycerol <=> Phosphatidylserine. CDP-diacylglycerol + L-Serine <=> CMP + Phosphatidylserine (R01800, EC 2.7.8.8). Catalysed by CDP-diacylglycerol---serine O-phosphatidyltransferase: pssA (E4T55_05470).
Step 3: Phosphatidylserine <=> Phosphatidylethanolamine. Phosphatidylserine <=> Phosphatidylethanolamine + CO2 (R02055, EC 4.1.1.65). Catalysed by phosphatidylserine decarboxylase: psd (E4T55_07245).

## Reaction sequence 34
Step 1: Carbamoyl phosphate + L-Ornithine <=> L-Citrulline. Carbamoyl phosphate + L-Ornithine <=> Orthophosphate + L-Citrulline (R01398, EC 2.1.3.3). Catalysed by ornithine carbamoyltransferase: argF (E4T55_01875).
Step 2: L-Citrulline + L-Aspartate <=> N-(L-Arginino)succinate. ATP + L-Citrulline + L-Aspartate <=> AMP + Diphosphate + N-(L-Arginino)succinate (R01954, EC 6.3.4.5). Catalysed by argininosuccinate synthase: E4T55_10115.
Step 3: N-(L-Arginino)succinate <=> L-Arginine + Fumarate. N-(L-Arginino)succinate <=> Fumarate + L-Arginine (R01086, EC 4.3.2.1). Catalysed by argininosuccinate lyase: argH (E4T55_10110).

## Reaction sequence 35
Step 1: D-Fructose 6-phosphate <=> D-Mannose 6-phosphate. D-Mannose 6-phosphate <=> D-Fructose 6-phosphate (R00772, EC 5.3.1.8). Catalysed by mannose-1-phosphate guanylyltransferase / mannose-6-phosphate isomerase: E4T55_06055.
Step 2: D-Mannose 6-phosphate <=> D-Mannose 1-phosphate (R01818, EC 5.4.2.8). Catalysed by phosphomannomutase / phosphoglucomutase: E4T55_04920.
Step 3: D-Mannose 1-phosphate <=> GDP-mannose. GTP + D-Mannose 1-phosphate <=> Diphosphate + GDP-mannose (R00885, EC 2.7.7.13). Catalysed by mannose-1-phosphate guanylyltransferase / mannose-6-phosphate isomerase: E4T55_06055.

## Reaction sequence 36 (genes listed for only part of it)
Step 1: Dimethylallyl diphosphate + Isopentenyl diphosphate <=> Geranyl diphosphate. Dimethylallyl diphosphate + Isopentenyl diphosphate <=> Diphosphate + Geranyl diphosphate (R01658, EC 2.5.1.1). Catalysed by farnesyl diphosphate synthase: E4T55_03070.
Step 2: Geranyl diphosphate + Isopentenyl diphosphate <=> trans,trans-Farnesyl diphosphate. Geranyl diphosphate + Isopentenyl diphosphate <=> Diphosphate + trans,trans-Farnesyl diphosphate (R02003, EC 2.5.1.10). Catalysed by farnesyl diphosphate synthase: E4T55_03070.
Step 3: trans,trans-Farnesyl diphosphate + Isopentenyl diphosphate <=> Geranylgeranyl diphosphate. Reaction R02061. No gene is listed for this step.

## Reaction sequence 37
Step 1: L-Glutamate <=> gamma-L-Glutamyl-L-cysteine. ATP + L-Glutamate + L-Cysteine <=> ADP + Orthophosphate + gamma-L-Glutamyl-L-cysteine (R00894, EC 6.3.2.2). Catalysed by glutamate---cysteine ligase: gshA (E4T55_02675); glutamate---cysteine ligase / carboxylate-amine ligase: E4T55_13590.
Step 2: gamma-L-Glutamyl-L-cysteine <=> Glutathione. ATP + gamma-L-Glutamyl-L-cysteine + Glycine <=> ADP + Orthophosphate + Glutathione (R00497, EC 6.3.2.3). Catalysed by glutathione synthase: gshB (E4T55_02670).

## Reaction sequence 38
Step 1: Acetyl-CoA <=> Acetyl phosphate. Acetyl-CoA + Orthophosphate <=> CoA + Acetyl phosphate (R00230, EC 2.3.1.8). Catalysed by phosphate acetyltransferase: E4T55_10840, E4T55_11210.
Step 2: Acetyl phosphate <=> Acetate. ATP + Acetate <=> ADP + Acetyl phosphate (R00315, EC 2.7.2.1). Catalysed by acetate kinase: E4T55_10835, E4T55_11215.

## Reaction sequence 39
Step 1: L-Proline <=> (S)-1-Pyrroline-5-carboxylate. L-Proline + Quinone <=> (S)-1-Pyrroline-5-carboxylate + Hydroquinone (R01253, EC 1.5.5.2). Catalysed by RHH-type transcriptional regulator, proline utilization regulon repressor / proline dehydrogenase / delta 1-pyrroline-5-carboxylate dehydrogenase: putA (E4T55_00840).
Step 2: (S)-1-Pyrroline-5-carboxylate <=> L-Glutamate 5-semialdehyde. L-Glutamate 5-semialdehyde <=> (S)-1-Pyrroline-5-carboxylate + H2O (R03314). Non-enzymatic.
Step 3: L-Glutamate 5-semialdehyde <=> L-Glutamate. L-Glutamate 5-semialdehyde + NADP+ + H2O <=> L-Glutamate + NADPH + H+ (R13148, EC 1.2.1.88). Catalysed by RHH-type transcriptional regulator, proline utilization regulon repressor / proline dehydrogenase / delta 1-pyrroline-5-carboxylate dehydrogenase: putA.

## Reaction sequence 40 (genes listed for only part of it)
Step 1: GTP <=> Formamidopyrimidine nucleoside triphosphate. Reaction R00428 (folE), as in step 1 of reaction sequence 11.
Step 2: Formamidopyrimidine nucleoside triphosphate <=> 2,5-Diaminopyrimidine nucleoside triphosphate. Reaction R05046 (folE), as in step 2 of reaction sequence 11.
Step 3: 2,5-Diaminopyrimidine nucleoside triphosphate <=> 2,5-Diamino-6-(5'-triphosphoryl-3',4'-trihydroxy-2'-oxopentyl)-amino-4-oxopyrimidine. Reaction R05048 (folE), as in step 3 of reaction sequence 11.
Step 4: 2,5-Diamino-6-(5'-triphosphoryl-3',4'-trihydroxy-2'-oxopentyl)-amino-4-oxopyrimidine <=> 7,8-Dihydroneopterin 3'-triphosphate. Reaction R04639 (folE), as in step 4 of reaction sequence 11.
Step 5: 7,8-Dihydroneopterin 3'-triphosphate <=> Dihydroneopterin phosphate. Reaction R04638. No gene is listed for this step.
Step 6: Dihydroneopterin phosphate <=> 7,8-Dihydroneopterin. Reaction R04621. No gene is listed for this step.
Step 7: 7,8-Dihydroneopterin <=> 6-(Hydroxymethyl)-7,8-dihydropterin. 7,8-Dihydroneopterin <=> Glycolaldehyde + 6-(Hydroxymethyl)-7,8-dihydropterin (R03504, EC 4.1.2.25). Catalysed by 7,8-dihydroneopterin aldolase/epimerase/oxygenase: folB (E4T55_03185).
Step 8: 6-(Hydroxymethyl)-7,8-dihydropterin <=> 6-Hydroxymethyl-7,8-dihydropterin diphosphate. ATP + 6-(Hydroxymethyl)-7,8-dihydropterin <=> AMP + 6-Hydroxymethyl-7,8-dihydropterin diphosphate (R03503, EC 2.7.6.3). Catalysed by 2-amino-4-hydroxy-6-hydroxymethyldihydropteridine diphosphokinase: folK (E4T55_01485).
Step 9: From the product of step 7: 6-(Hydroxymethyl)-7,8-dihydropterin <=> Dihydropteroate. 6-(Hydroxymethyl)-7,8-dihydropterin + 4-Aminobenzoate <=> Dihydropteroate + H2O (R03066, EC 2.5.1.15). Catalysed by dihydropteroate synthase: folP (E4T55_05835).
Step 10: From the product of step 8: 6-Hydroxymethyl-7,8-dihydropterin diphosphate <=> Dihydropteroate. 6-Hydroxymethyl-7,8-dihydropterin diphosphate + 4-Aminobenzoate <=> Diphosphate + Dihydropteroate (R03067, EC 2.5.1.15). Catalysed by dihydropteroate synthase: folP.
Step 11: Dihydropteroate <=> Dihydrofolate. ATP + Dihydropteroate + L-Glutamate <=> ADP + Orthophosphate + Dihydrofolate (R02237, EC 6.3.2.12, 6.3.2.17). Catalysed by dihydrofolate synthase / folylpolyglutamate synthase: folC (E4T55_14800).
Step 12: Dihydrofolate <=> Tetrahydrofolate. Tetrahydrofolate + NAD+ <=> Dihydrofolate + NADH + H+ (R00936, EC 1.5.1.3). Catalysed by dihydrofolate reductase: E4T55_08490. Alternatively: Tetrahydrofolate + NADP+ <=> Dihydrofolate + NADPH + H+ (R00939, EC 1.5.1.3). Catalysed by dihydrofolate reductase: E4T55_08490.

## Reaction sequence 41
Step 1: 5-Phospho-alpha-D-ribose 1-diphosphate + L-Glutamine <=> 5-Phosphoribosylamine. 5-Phosphoribosylamine + Diphosphate + L-Glutamate <=> L-Glutamine + 5-Phospho-alpha-D-ribose 1-diphosphate + H2O (R01072, EC 2.4.2.14). Catalysed by amidophosphoribosyltransferase: purF (E4T55_14730).
Step 2: 5-Phosphoribosylamine <=> 5'-Phosphoribosylglycinamide. ATP + 5-Phosphoribosylamine + Glycine <=> ADP + Orthophosphate + 5'-Phosphoribosylglycinamide (R04144, EC 6.3.4.13). Catalysed by phosphoribosylamine---glycine ligase: purD (E4T55_14735).
Step 3: 5'-Phosphoribosylglycinamide <=> 5'-Phosphoribosyl-N-formylglycinamide. 10-Formyltetrahydrofolate + 5'-Phosphoribosylglycinamide <=> Tetrahydrofolate + 5'-Phosphoribosyl-N-formylglycinamide (R04325, EC 2.1.2.2). Catalysed by phosphoribosylglycinamide formyltransferase 1: purN (E4T55_14740).
Step 4: 5'-Phosphoribosyl-N-formylglycinamide <=> 2-(Formamido)-N1-(5'-phosphoribosyl)acetamidine. ATP + 5'-Phosphoribosyl-N-formylglycinamide + L-Glutamine + H2O <=> ADP + Orthophosphate + 2-(Formamido)-N1-(5'-phosphoribosyl)acetamidine + L-Glutamate (R04463, EC 6.3.5.3). Catalysed by phosphoribosylformylglycinamidine synthase subunit PurQ / glutaminase: purQ (E4T55_14720); phosphoribosylformylglycinamidine synthase subunit PurL: purL (E4T55_14710).
Step 5: 2-(Formamido)-N1-(5'-phosphoribosyl)acetamidine <=> Aminoimidazole ribotide. ATP + 2-(Formamido)-N1-(5'-phosphoribosyl)acetamidine <=> ADP + Orthophosphate + Aminoimidazole ribotide (R04208, EC 6.3.3.1). Catalysed by phosphoribosylformylglycinamidine cyclo-ligase: E4T55_14715.
Step 6: Aminoimidazole ribotide <=> 5-Carboxyamino-1-(5-phospho-D-ribosyl)imidazole. ATP + Aminoimidazole ribotide + HCO3- <=> ADP + Orthophosphate + 5-Carboxyamino-1-(5-phospho-D-ribosyl)imidazole (R07404, EC 6.3.4.18). Catalysed by 5-(carboxyamino)imidazole ribonucleotide synthase: E4T55_09060.
Step 7: 5-Carboxyamino-1-(5-phospho-D-ribosyl)imidazole <=> 1-(5-Phospho-D-ribosyl)-5-amino-4-imidazolecarboxylate (R07405, EC 5.4.99.18). Catalysed by 5-(carboxyamino)imidazole ribonucleotide mutase: purE (E4T55_09055).
Step 8: 1-(5-Phospho-D-ribosyl)-5-amino-4-imidazolecarboxylate <=> 1-(5'-Phosphoribosyl)-5-amino-4-(N-succinocarboxamide)-imidazole. ATP + 1-(5-Phospho-D-ribosyl)-5-amino-4-imidazolecarboxylate + L-Aspartate <=> ADP + Orthophosphate + 1-(5'-Phosphoribosyl)-5-amino-4-(N-succinocarboxamide)-imidazole (R04591, EC 6.3.2.6). Catalysed by phosphoribosylaminoimidazole-succinocarboxamide synthase: E4T55_14725.
Step 9: 1-(5'-Phosphoribosyl)-5-amino-4-(N-succinocarboxamide)-imidazole <=> 1-(5'-Phosphoribosyl)-5-amino-4-imidazolecarboxamide. 1-(5'-Phosphoribosyl)-5-amino-4-(N-succinocarboxamide)-imidazole <=> Fumarate + 1-(5'-Phosphoribosyl)-5-amino-4-imidazolecarboxamide (R04559, EC 4.3.2.2). Catalysed by adenylosuccinate lyase: purB.
Step 10: 1-(5'-Phosphoribosyl)-5-amino-4-imidazolecarboxamide <=> 1-(5'-Phosphoribosyl)-5-formamido-4-imidazolecarboxamide. 10-Formyltetrahydrofolate + 1-(5'-Phosphoribosyl)-5-amino-4-imidazolecarboxamide <=> Tetrahydrofolate + 1-(5'-Phosphoribosyl)-5-formamido-4-imidazolecarboxamide (R04560, EC 2.1.2.3). Catalysed by phosphoribosylaminoimidazolecarboxamide formyltransferase / IMP cyclohydrolase: purH (E4T55_05565).
Step 11: 1-(5'-Phosphoribosyl)-5-formamido-4-imidazolecarboxamide <=> IMP. IMP + H2O <=> 1-(5'-Phosphoribosyl)-5-formamido-4-imidazolecarboxamide (R01127, EC 3.5.4.10). Catalysed by phosphoribosylaminoimidazolecarboxamide formyltransferase / IMP cyclohydrolase: purH.

## Reaction sequence 42 (genes listed for only part of it)
Step 1: Acetyl-CoA <=> Pyruvate. Reaction R01196 (E4T55_14340, E4T55_14345), as in the alternative to steps 1-3 of reaction sequence 32.
Step 2: Pyruvate <=> Phosphoenolpyruvate. ATP + Pyruvate + H2O <=> AMP + Phosphoenolpyruvate + Orthophosphate (R00199, EC 2.7.9.2). Catalysed by pyruvate, water dikinase: ppsA (E4T55_01945).
Step 3: Phosphoenolpyruvate <=> Oxaloacetate. Reaction R00345. No gene is listed for this step.
- Alternative to steps 2-3: Pyruvate <=> Oxaloacetate. ATP + Pyruvate + HCO3- <=> ADP + Orthophosphate + Oxaloacetate (R00344, EC 6.4.1.1). Catalysed by pyruvate carboxylase subunit A: E4T55_09700; pyruvate carboxylase subunit B: oadA (E4T55_05540).
Step 4: Oxaloacetate <=> (S)-Malate. Reaction R00342 (E4T55_12215), as in step 10 of reaction sequence 3.
Step 5: (S)-Malate <=> Fumarate. Reaction R01082 (fumC), as in step 9 of reaction sequence 3.
Step 6: Fumarate <=> Succinate. Reaction R02164 (sdhA, E4T55_09800, sdhC, sdhD), as in step 8 of reaction sequence 3.
Step 7: Succinate <=> Succinyl-CoA. Reaction R00405 (sucD, sucC), as in step 7 of reaction sequence 3.
Step 8: Succinyl-CoA <=> 2-Oxoglutarate. Reaction R01197 (E4T55_14340, E4T55_14345), as in the alternative to steps 4-5 of reaction sequence 3.
Step 9: 2-Oxoglutarate <=> Isocitrate. Reaction R00267 (E4T55_01865), as in step 3 of reaction sequence 3.
Step 10: Isocitrate <=> cis-Aconitate. Reaction R01900 (acnA, E4T55_12730), as in step 2 of reaction sequence 3.
Step 11: cis-Aconitate <=> Citrate. Reaction R01325 (acnA, E4T55_12730), as in step 2 of reaction sequence 3.
Step 12: Citrate <=> (3S)-Citryl-CoA. Reaction R01322. No gene is listed for this step.
Step 13: (3S)-Citryl-CoA <=> Oxaloacetate + Acetyl-CoA. Reaction R00354. No gene is listed for this step.

## Reaction sequence 43 (genes listed for only part of it)
Step 1: beta-D-Glucose 6-phosphate <=> D-Glucono-1,5-lactone 6-phosphate. Reaction R02736 (zwf), as in step 1 of reaction sequence 26. Alternatively: beta-D-Glucose 6-phosphate + NAD+ <=> D-Glucono-1,5-lactone 6-phosphate + NADH + H+ (R10907, EC 1.1.1.363). Catalysed by glucose-6-phosphate 1-dehydrogenase: zwf.
Step 2: D-Glucono-1,5-lactone 6-phosphate <=> 6-Phospho-D-gluconate. Reaction R02035 (pgl), as in step 2 of reaction sequence 26.
Step 3: 6-Phospho-D-gluconate <=> D-Ribulose 5-phosphate. Reaction R01528 or R10221. No gene is listed for this step.
Step 4: D-Ribulose 5-phosphate <=> D-Xylulose 5-phosphate (R01529, EC 5.1.3.1). Catalysed by ribulose-phosphate 3-epimerase: rpe (E4T55_09205).
Step 5: From the product of step 3: D-Ribulose 5-phosphate <=> D-Ribose 5-phosphate. D-Ribose 5-phosphate <=> D-Ribulose 5-phosphate (R01056, EC 5.3.1.6). Catalysed by ribose 5-phosphate isomerase A: rpiA (E4T55_06675).
Step 6: D-Ribose 5-phosphate + D-Xylulose 5-phosphate <=> Sedoheptulose 7-phosphate + D-Glyceraldehyde 3-phosphate. Sedoheptulose 7-phosphate + D-Glyceraldehyde 3-phosphate <=> D-Ribose 5-phosphate + D-Xylulose 5-phosphate (R01641, EC 2.2.1.1). Catalysed by transketolase: tkt (E4T55_08075).
Step 7: Sedoheptulose 7-phosphate + D-Glyceraldehyde 3-phosphate <=> D-Erythrose 4-phosphate + D-Fructose 6-phosphate. Reaction R08575. No gene is listed for this step.
Step 8: D-Erythrose 4-phosphate + D-Xylulose 5-phosphate <=> D-Fructose 6-phosphate + D-Glyceraldehyde 3-phosphate. D-Fructose 6-phosphate + D-Glyceraldehyde 3-phosphate <=> D-Erythrose 4-phosphate + D-Xylulose 5-phosphate (R01067, EC 2.2.1.1). Catalysed by transketolase: tkt.
Step 9: D-Fructose 6-phosphate <=> alpha-D-Glucose 6-phosphate. Reaction R13199 (E4T55_13060), as in step 2 of reaction sequence 5.
Step 10: alpha-D-Glucose 6-phosphate <=> beta-D-Glucose 6-phosphate (R02739, EC 5.3.1.9). Catalysed by glucose-6-phosphate isomerase: E4T55_13060.

## Reaction sequence 44 (genes listed for only part of it)
Step 1: GTP <=> 2,5-Diamino-6-(5-phospho-D-ribosylamino)pyrimidin-4(3H)-one. GTP + 4 H2O <=> Formate + 2,5-Diamino-6-(5-phospho-D-ribosylamino)pyrimidin-4(3H)-one + 2 Orthophosphate (R00425, EC 3.5.4.25). Catalysed by 3,4-dihydroxy 2-butanone 4-phosphate synthase / GTP cyclohydrolase II: ribB (E4T55_13820).
Step 2: 2,5-Diamino-6-(5-phospho-D-ribosylamino)pyrimidin-4(3H)-one <=> 5-Amino-6-(5'-phosphoribosylamino)uracil. 2,5-Diamino-6-(5-phospho-D-ribosylamino)pyrimidin-4(3H)-one + H2O <=> 5-Amino-6-(5'-phosphoribosylamino)uracil + Ammonia (R03459, EC 3.5.4.26). Catalysed by diaminohydroxyphosphoribosylaminopyrimidine deaminase / 5-amino-6-(5-phosphoribosylamino)uracil reductase: ribD (E4T55_13810).
Step 3: 5-Amino-6-(5'-phosphoribosylamino)uracil <=> 5-Amino-6-(5'-phospho-D-ribitylamino)uracil. 5-Amino-6-(5'-phospho-D-ribitylamino)uracil + NADP+ <=> 5-Amino-6-(5'-phosphoribosylamino)uracil + NADPH + H+ (R03458, EC 1.1.1.193). Catalysed by diaminohydroxyphosphoribosylaminopyrimidine deaminase / 5-amino-6-(5-phosphoribosylamino)uracil reductase: ribD.
Step 4: 5-Amino-6-(5'-phospho-D-ribitylamino)uracil <=> 5-Amino-6-(1-D-ribitylamino)uracil. Reaction R07280. No gene is listed for this step.
Step 5: New starting compound: D-Ribulose 5-phosphate <=> L-3,4-Dihydroxybutan-2-one 4-phosphate. D-Ribulose 5-phosphate <=> L-3,4-Dihydroxybutan-2-one 4-phosphate + Formate (R07281, EC 4.1.99.12). Catalysed by 3,4-dihydroxy 2-butanone 4-phosphate synthase / GTP cyclohydrolase II: ribB.
Step 6: 5-Amino-6-(1-D-ribitylamino)uracil + L-3,4-Dihydroxybutan-2-one 4-phosphate <=> 6,7-Dimethyl-8-(D-ribityl)lumazine. 5-Amino-6-(1-D-ribitylamino)uracil + L-3,4-Dihydroxybutan-2-one 4-phosphate <=> 6,7-Dimethyl-8-(D-ribityl)lumazine + 2 H2O + Orthophosphate (R04457, EC 2.5.1.78). Catalysed by 6,7-dimethyl-8-ribityllumazine synthase: E4T55_13825.
Step 7: 6,7-Dimethyl-8-(D-ribityl)lumazine <=> Riboflavin. 2 6,7-Dimethyl-8-(D-ribityl)lumazine <=> Riboflavin + 5-Amino-6-(1-D-ribitylamino)uracil (R00066, EC 2.5.1.9). Catalysed by riboflavin synthase: E4T55_13815.
Step 8: Riboflavin <=> FMN. ATP + Riboflavin <=> ADP + FMN (R00549, EC 2.7.1.26). Catalysed by riboflavin kinase / FMN adenylyltransferase: ribF (E4T55_14280).
Step 9: FMN <=> FAD. ATP + FMN <=> Diphosphate + FAD (R00161, EC 2.7.7.2). Catalysed by riboflavin kinase / FMN adenylyltransferase: ribF.

## Reaction sequence 45 (genes listed for only part of it)
Step 1: UDP-N-acetyl-alpha-D-glucosamine <=> UDP-3-O-(3-hydroxytetradecanoyl)-N-acetylglucosamine. (3R)-3-Hydroxytetradecanoyl-[acyl-carrier protein] + UDP-N-acetyl-alpha-D-glucosamine <=> Acyl-carrier protein + UDP-3-O-(3-hydroxytetradecanoyl)-N-acetylglucosamine (R04567, EC 2.3.1.129). Catalysed by UDP-N-acetylglucosamine acyltransferase: lpxA (E4T55_05205).
Step 2: UDP-3-O-(3-hydroxytetradecanoyl)-N-acetylglucosamine <=> UDP-3-O-(3-hydroxytetradecanoyl)-D-glucosamine. UDP-3-O-(3-hydroxytetradecanoyl)-N-acetylglucosamine + H2O <=> UDP-3-O-(3-hydroxytetradecanoyl)-D-glucosamine + Acetate (R04587, EC 3.5.1.108). Catalysed by UDP-3-O-[3-hydroxymyristoyl] N-acetylglucosamine deacetylase: E4T55_04790.
Step 3: UDP-3-O-(3-hydroxytetradecanoyl)-D-glucosamine <=> UDP-2,3-bis(3-hydroxytetradecanoyl)glucosamine. UDP-3-O-(3-hydroxytetradecanoyl)-D-glucosamine + (3R)-3-Hydroxytetradecanoyl-[acyl-carrier protein] <=> UDP-2,3-bis(3-hydroxytetradecanoyl)glucosamine + Acyl-carrier protein (R04550, EC 2.3.1.191). Catalysed by UDP-3-O-[3-hydroxymyristoyl] glucosamine N-acyltransferase: lpxD (E4T55_05215), lpxD (E4T55_06625).
Step 4: UDP-2,3-bis(3-hydroxytetradecanoyl)glucosamine <=> Lipid X. UDP-2,3-bis(3-hydroxytetradecanoyl)glucosamine + H2O <=> UMP + Lipid X (R04549, EC 3.6.1.54). Catalysed by UDP-2,3-diacylglucosamine hydrolase: E4T55_00825.
Step 5: UDP-2,3-bis(3-hydroxytetradecanoyl)glucosamine + Lipid X <=> Lipid A disaccharide. UDP-2,3-bis(3-hydroxytetradecanoyl)glucosamine + Lipid X <=> UDP + Lipid A disaccharide (R04606, EC 2.4.1.182). Catalysed by lipid-A-disaccharide synthase: E4T55_00100.
Step 6: Lipid A disaccharide <=> 2,3,2'3'-Tetrakis(3-hydroxytetradecanoyl)-D-glucosaminyl-1,6-beta-D-glucosamine 1,4'-bisphosphate. ATP + Lipid A disaccharide <=> ADP + 2,3,2'3'-Tetrakis(3-hydroxytetradecanoyl)-D-glucosaminyl-1,6-beta-D-glucosamine 1,4'-bisphosphate (R04657, EC 2.7.1.130). Catalysed by tetraacyldisaccharide 4'-kinase: E4T55_02505.
Step 7: 2,3,2'3'-Tetrakis(3-hydroxytetradecanoyl)-D-glucosaminyl-1,6-beta-D-glucosamine 1,4'-bisphosphate <=> 3-Deoxy-D-manno-octulosonyl-lipid IV(A). 2,3,2'3'-Tetrakis(3-hydroxytetradecanoyl)-D-glucosaminyl-1,6-beta-D-glucosamine 1,4'-bisphosphate + CMP-3-deoxy-D-manno-octulosonate <=> 3-Deoxy-D-manno-octulosonyl-lipid IV(A) + CMP (R04658, EC 2.4.99.12). Catalysed by 3-deoxy-D-manno-octulosonic-acid transferase: E4T55_03120.
Step 8: 3-Deoxy-D-manno-octulosonyl-lipid IV(A) <=> KDO2-lipid IVA. 3-Deoxy-D-manno-octulosonyl-lipid IV(A) + CMP-3-deoxy-D-manno-octulosonate <=> KDO2-lipid IVA + CMP (R05074, EC 2.4.99.13). Catalysed by 3-deoxy-D-manno-octulosonic-acid transferase: E4T55_03120.
Step 9: KDO2-lipid IVA <=> Lauroyl-KDO2-lipid IV(A). Reaction R05146. No gene is listed for this step.
Step 10: Lauroyl-KDO2-lipid IV(A) <=> KDO2-lipid A. Reaction R05075. No gene is listed for this step.

## Reaction sequence 46 (genes listed for only part of it)
Step 1: Chorismate <=> 4-Hydroxybenzoate. Reaction R01302. No gene is listed for this step.
Step 2: 4-Hydroxybenzoate + all-trans-Polyprenyl diphosphate <=> 4-Hydroxy-3-polyprenylbenzoate. all-trans-Polyprenyl diphosphate + 4-Hydroxybenzoate <=> 4-Hydroxy-3-polyprenylbenzoate + Diphosphate (R05000, EC 2.5.1.39). Catalysed by 4-hydroxybenzoate polyprenyltransferase: E4T55_00635.
Step 3: 4-Hydroxy-3-polyprenylbenzoate <=> 2-Polyprenylphenol. 2-Polyprenylphenol + CO2 <=> 4-Hydroxy-3-polyprenylbenzoate (R04985, EC 4.1.1.98). Catalysed by 4-hydroxy-3-polyprenylbenzoate decarboxylase: ubiD (E4T55_09020); flavin prenyltransferase: E4T55_06010.
Step 4: 2-Polyprenylphenol <=> 2-Polyprenyl-6-hydroxyphenol. 2-Polyprenylphenol + NADPH + H+ + Oxygen <=> 2-Polyprenyl-6-hydroxyphenol + NADP+ + H2O (R08768, EC 1.14.13.240). Catalysed by 2-polyprenylphenol 6-hydroxylase: E4T55_07135.
Step 5: 2-Polyprenyl-6-hydroxyphenol <=> 2-Polyprenyl-6-methoxyphenol. 2-Polyprenyl-6-hydroxyphenol + S-Adenosyl-L-methionine <=> 2-Polyprenyl-6-methoxyphenol + S-Adenosyl-L-homocysteine (R08769, EC 2.1.1.222). Catalysed by 2-polyprenyl-6-hydroxyphenyl methylase / 3-demethylubiquinone-9 3-methyltransferase: ubiG (E4T55_00855).
Step 6: 2-Polyprenyl-6-methoxyphenol <=> 2-Methoxy-6-all-trans-polyprenyl-1,4-benzoquinol. 2-Polyprenyl-6-methoxyphenol + Oxygen <=> 2-Methoxy-6-all-trans-polyprenyl-1,4-benzoquinol + H2O (R12658, EC 1.14.13.-). Catalysed by 2-octaprenyl-6-methoxyphenol hydroxylase: ubiH (E4T55_07130).
Step 7: 2-Methoxy-6-all-trans-polyprenyl-1,4-benzoquinol <=> 5-Methoxy-2-methyl-3-(all-trans-polyprenyl)benzene-1,4-diol. S-Adenosyl-L-methionine + 2-Methoxy-6-all-trans-polyprenyl-1,4-benzoquinol <=> S-Adenosyl-L-homocysteine + 5-Methoxy-2-methyl-3-(all-trans-polyprenyl)benzene-1,4-diol (R09737, EC 2.1.1.201). Catalysed by demethylmenaquinone methyltransferase / 2-methoxy-6-polyprenyl-1,4-benzoquinol methylase: ubiE (E4T55_06115).
Step 8: 5-Methoxy-2-methyl-3-(all-trans-polyprenyl)benzene-1,4-diol <=> 3-Demethylubiquinol. 5-Methoxy-2-methyl-3-(all-trans-polyprenyl)benzene-1,4-diol + Reduced acceptor + Oxygen <=> 3-Demethylubiquinol + Acceptor + H2O (R12067, EC 1.14.99.60). Catalysed by 3-demethoxyubiquinol 3-hydroxylase: coq7 (E4T55_06710).
Step 9: 3-Demethylubiquinol <=> Ubiquinol. S-Adenosyl-L-methionine + 3-Demethylubiquinol <=> S-Adenosyl-L-homocysteine + Ubiquinol (R12657, EC 2.1.1.64). Catalysed by 2-polyprenyl-6-hydroxyphenyl methylase / 3-demethylubiquinone-9 3-methyltransferase: ubiG.

## Reaction sequence 47
Step 1: L-Glutamine <=> Carbamoyl phosphate. 2 ATP + L-Glutamine + HCO3- + H2O <=> 2 ADP + Orthophosphate + L-Glutamate + Carbamoyl phosphate (R00575, EC 6.3.5.5). Catalysed by carbamoyl-phosphate synthase large subunit: carB (E4T55_05005); carbamoyl-phosphate synthase small subunit: E4T55_03140.
Step 2: Carbamoyl phosphate <=> N-Carbamoyl-L-aspartate. Carbamoyl phosphate + L-Aspartate <=> Orthophosphate + N-Carbamoyl-L-aspartate (R01397, EC 2.1.3.2). Catalysed by aspartate carbamoyltransferase catalytic subunit: E4T55_12285.
Step 3: N-Carbamoyl-L-aspartate <=> (S)-Dihydroorotate. (S)-Dihydroorotate + H2O <=> N-Carbamoyl-L-aspartate (R01993, EC 3.5.2.3). Catalysed by dihydroorotase: pyrC (E4T55_07210).
Step 4: (S)-Dihydroorotate <=> Orotate. (S)-Dihydroorotate + Quinone <=> Orotate + Hydroquinone (R01868, EC 1.3.5.2). Catalysed by dihydroorotate dehydrogenase: E4T55_02540.
Step 5: Orotate + 5-Phospho-alpha-D-ribose 1-diphosphate <=> Orotidine 5'-phosphate. Orotidine 5'-phosphate + Diphosphate <=> Orotate + 5-Phospho-alpha-D-ribose 1-diphosphate (R01870, EC 2.4.2.10). Catalysed by orotate phosphoribosyltransferase: pyrE (E4T55_14460).
Step 6: Orotidine 5'-phosphate <=> UMP. Orotidine 5'-phosphate <=> UMP + CO2 (R00965, EC 4.1.1.23). Catalysed by orotidine-5'-phosphate decarboxylase: pyrF (E4T55_00665).

## Reaction sequence 48 (genes listed for only part of it)
Step 1: D-Erythrose 4-phosphate <=> 4-Phospho-D-erythronate. Reaction R01825. No gene is listed for this step.
Step 2: 4-Phospho-D-erythronate <=> 2-Oxo-3-hydroxy-4-phosphobutanoate. 4-Phospho-D-erythronate + NAD+ <=> 2-Oxo-3-hydroxy-4-phosphobutanoate + NADH + H+ (R04210, EC 1.1.1.290). Catalysed by erythronate-4-phosphate dehydrogenase: E4T55_13770.
Step 3: 2-Oxo-3-hydroxy-4-phosphobutanoate <=> O-Phospho-4-hydroxy-L-threonine. O-Phospho-4-hydroxy-L-threonine + 2-Oxoglutarate <=> 2-Oxo-3-hydroxy-4-phosphobutanoate + L-Glutamate (R05085, EC 2.6.1.52). Catalysed by phosphoserine aminotransferase: serC (E4T55_00700).

The pathway described above: Metabolic pathways - Legionella israelensis
KEGG pathway lib01100
